272563.120 (emmamglass/PATHGENN): genome-scale metabolic model of Clostridioides difficile 630
File 272563.120.sbml in the GitHub repository emmamglass/PATHGENN.

The model has 1113 reactions, 1195 metabolites and 1266 genes. Metabolites by compartment: cytosol 1157, extracellular 38.
The model file names no subsystems; reactions are grouped by the subsystem or pathway that their identifiers have in BiGG, VMH, KEGG or MetaCyc, so a group may be only a fragment of its pathway.

Subsystems (reactions, genes):
- Reactions with no subsystem: 92, 190
- Purine metabolism: 79, 113
- Pyrimidine metabolism: 64, 60
- Exchange and demand reactions: 43, 0
- Porphyrin and chlorophyll metabolism: 40, 46
- Arginine and proline metabolism: 34, 54
- Transport: 34, 0
- Glycolysis / Gluconeogenesis: 33, 74
- Fatty acid biosynthesis: 32, 16
- Cysteine and methionine metabolism: 27, 44
- Glycine, serine and threonine metabolism: 25, 37
- Alanine, aspartate and glutamate metabolism: 20, 38
- Fructose and mannose metabolism: 19, 73
- Amino sugar and nucleotide sugar metabolism: 17, 26
- One carbon pool by folate: 17, 12
- Phenylalanine, tyrosine and tryptophan biosynthesis: 17, 25
- Nicotinate and nicotinamide metabolism: 17, 20
- Starch and sucrose metabolism: 16, 37
- Pentose phosphate pathway: 16, 32
- Valine, leucine and isoleucine biosynthesis: 16, 8
- Ubiquinone and other terpenoid-quinone biosynthesis: 15, 27
- Methane metabolism: 15, 29
- Galactose metabolism: 14, 42
- Pantothenate and CoA biosynthesis: 14, 13
- Histidine metabolism: 13, 21
- Folate biosynthesis: 13, 16
- Lysine biosynthesis: 12, 36
- Glycerophospholipid metabolism: 12, 20
- Terpenoid backbone biosynthesis: 12, 14
- Phenylalanine metabolism: 11, 35
- Biosynthesis of unsaturated fatty acids: 11, 5
- Pyruvate metabolism: 10, 27
- Riboflavin metabolism: 10, 15
- Tryptophan metabolism: 10, 11
- Vitamin B6 metabolism: 10, 4
- Thiamine metabolism: 9, 16
- Glyoxylate and dicarboxylate metabolism: 9, 21
- Propanoate metabolism: 9, 17
- Glycerolipid metabolism: 8, 15
- Butanoate metabolism: 8, 19
- Glutathione metabolism: 8, 7
- Fatty Acid Degradation: 8, 17
- Drug metabolism - other enzymes: 8, 13
- Pentose and glucuronate interconversions: 8, 16
- Selenocompound metabolism: 8, 25
- Nitrogen metabolism: 7, 17
- Chloroalkane and chloroalkene degradation: 7, 9
- Chlorocyclohexane and chlorobenzene degradation: 7, 4
- Peptidoglycan biosynthesis: 6, 10
- Toluene degradation: 6, 4
- Citrate cycle (TCA cycle): 6, 7
- Valine, leucine and isoleucine degradation: 6, 3
- Glucosinolate biosynthesis: 6, 1
- Benzoate degradation: 5, 10
- Cyanoamino acid metabolism: 5, 5
- Sulfur metabolism: 5, 7
- D-Arginine and D-ornithine metabolism: 4, 4
- Phenylpropanoid biosynthesis: 4, 4
- D-Glutamine and D-glutamate metabolism: 4, 5
- Aminobenzoate degradation: 4, 8
- Lysine degradation: 4, 4
- Lipopolysaccharide biosynthesis: 4, 4
- Sphingolipid metabolism: 4, 5
- beta-Alanine metabolism: 4, 4
- D-Alanine metabolism: 3, 6
- Streptomycin biosynthesis: 3, 13
- Biotin metabolism: 3, 4
- fatty acid beta-oxidation II (peroxisome): 3, 6
- Drug metabolism - cytochrome P450: 3, 2
- Lipoic acid metabolism: 3, 4
- Ascorbate and aldarate metabolism: 3, 13
- Fluorobenzoate degradation: 3, 3
- Carbon fixation pathways in prokaryotes: 3, 3
- Styrene degradation: 3, 6
- Limonene and pinene degradation: 3, 4
- Taurine and hypotaurine metabolism: 3, 5
- Monoterpenoid biosynthesis: 3, 1
- Naphthalene degradation: 2, 5
- Tyrosine metabolism: 2, 7
- Inositol phosphate metabolism: 2, 3
- Fatty acid elongation: 2, 5
- Butirosin and neomycin biosynthesis: 2, 3
- Carbon fixation in photosynthetic organisms: 2, 8
- Phosphonate and phosphinate metabolism: 2, 2
- Caprolactam degradation: 2, 4
- molybdenum cofactor biosynthesis: 2, 9
- Synthesis and degradation of ketone bodies: 2, 2
- Arachidonic acid metabolism: 2, 1
- Steroid degradation: 1, 1
- N-Glycan biosynthesis: 1, 2
- Metabolism of xenobiotics by cytochrome P450: 1, 2
- Retinol metabolism: 1, 2
- S-methyl-5'-thioadenosine degradation III: 1, 5
- Biosynthesis of ansamycins: 1, 6
- superpathway of (Kdo)2-lipid A biosynthesis: 1, 3
- trehalose degradation I (low osmolarity): 1, 6
- Biosynthesis of 12-, 14- and 16-membered macrolides: 1, 1
- pyruvate fermentation to acetate and lactate I: 1, 5
- citrate lyase activation: 1, 1
- enterobacterial common antigen biosynthesis: 1, 1
- Tropane, piperidine and pyridine alkaloid biosynthesis: 1, 2
- Aminoacyl-tRNA biosynthesis: 1, 1
- superpathway of cytosolic glycolysis (plants), pyruvate dehydrogenase and TCA cycle: 1, 2
- glycerol degradation V: 1, 3
- Biosynthesis of vancomycin group antibiotics: 1, 2
- Geraniol degradation: 1, 1
- Steroid hormone biosynthesis: 1, 2
- nylon-6 oligomer degradation: 1, 1
- superpathway of seleno-compound metabolism: 1, 3
- cyanate degradation: 1, 2
- Ether lipid metabolism: 1, 1
- acetyl-CoA fermentation to butanoate II: 1, 1
- vancomycin resistance I: 1, 1
- Xylene degradation: 1, 1
- Carotenoid biosynthesis: 1, 1
- lactose degradation II: 1, 1
- C5-Branched dibasic acid metabolism: 1, 1
- iron reduction and absorption: 1, 0
- C4 photosynthetic carbon assimilation cycle, NAD-ME type: 1, 0

Biomass reaction Biomass Reaction: 0.4 Protein biosynthesis + 0.15 RNA transcription + 0.05 DNA replication + 0.05 Lipid + 0.2 Cofactor Pool + 20 H2O + 20 ATP => Biomass + 20 ADP + 20 Phosphate